# Cardiolipin Biosynthesis CL(20:4(5Z,8Z,11Z,14Z)/20:3(8Z,11Z,14Z)/18:2(9Z,12Z)/18:2(9Z,12Z)) (SMP0095170, PW096191)

Organism: Rattus norvegicus
Category: Metabolic

## Reactions and transport
1. NADH + Dihydroxyacetone phosphate + Hydrogen Ion => NAD + Glycerol 3-phosphate; catalyst: Glycerol-3-phosphate dehydrogenase [NAD(+)], cytoplasmic (Gpd1l)
2. Arachidonyl-CoA + Glycerol 3-phosphate => Coenzyme A + LPA(20:4(5Z,8Z,11Z,14Z)/0:0); catalyst: Glycerol-3-phosphate acyltransferase 2, mitochondrial (Gpat2)
3. LPA(20:4(5Z,8Z,11Z,14Z)/0:0) + Dihomo-gamma-Linolenoyl-CoA => Coenzyme A + PA(20:4(5Z,8Z,11Z,14Z)/20:3(8Z,11Z,14Z)); catalyst: 1-acylglycerol-3-phosphate O-acyltransferase 1
4. Transport: PA(20:4(5Z,8Z,11Z,14Z)/20:3(8Z,11Z,14Z)) [Mitochondrial Outer Membrane] => PA(20:4(5Z,8Z,11Z,14Z)/20:3(8Z,11Z,14Z)) [Mitochondrial Inner Membrane]
5. Cytidine triphosphate + PA(20:4(5Z,8Z,11Z,14Z)/20:3(8Z,11Z,14Z)) => CDP-DG(20:4(5Z,8Z,11Z,14Z)/20:3(8Z,11Z,14Z)) + Pyrophosphate; catalyst: Phosphatidate cytidylyltransferase (Cds2); EC 2.7.7.41
6. CDP-DG(20:4(5Z,8Z,11Z,14Z)/20:3(8Z,11Z,14Z)) + Glycerol 3-phosphate => Cytidine monophosphate + PGP(20:4(5Z,8Z,11Z,14Z)/20:3(8Z,11Z,14Z)); catalyst: CDP-diacylglycerol--glycerol-3-phosphate 3-phosphatidyltransferase (Pgs1); EC 2.7.8.5
7. Water + PGP(20:4(5Z,8Z,11Z,14Z)/20:3(8Z,11Z,14Z)) => Phosphate + PG(20:4(5Z,8Z,11Z,14Z)/20:3(8Z,11Z,14Z)); catalyst: Phosphatidylglycerophosphatase and protein-tyrosine phosphatase 1 (Ptpmt1)
8. CDP-DG(18:2(9Z,12Z)/18:2(9Z,12Z)) + PG(20:4(5Z,8Z,11Z,14Z)/20:3(8Z,11Z,14Z)) => Cytidine monophosphate + CL(20:4(5Z,8Z,11Z,14Z)/20:3(8Z,11Z,14Z)/18:2(9Z,12Z)/18:2(9Z,12Z)); catalyst: Cardiolipin synthase (CMP-forming) (Crls1)

## Linked pathways
Glycolysis via Dihydroxyacetone phosphate

## Proteins
Phosphatidate cytidylyltransferase (Cds2, G3V8W2); Phosphatidylglycerophosphatase and protein-tyrosine phosphatase 1 (Ptpmt1, G3V7B6); CDP-diacylglycerol--glycerol-3-phosphate 3-phosphatidyltransferase (Pgs1, D4A5W8); Cardiolipin synthase (CMP-forming) (Crls1, Q5U2V5); Glycerol-3-phosphate dehydrogenase [NAD(+)] (Gpd1l, D3ZAP9); Glycerol-3-phosphate acyltransferase 2, mitochondrial (Gpat2, D3ZI76); 1-acylglycerol-3-phosphate O-acyltransferase 1

## Metabolites
Arachidonyl-CoA; CDP-DG(18:2(9Z,12Z)/18:2(9Z,12Z)); CDP-DG(20:4(5Z,8Z,11Z,14Z)/20:3(8Z,11Z,14Z)); CL(20:4(5Z,8Z,11Z,14Z)/20:3(8Z,11Z,14Z)/18:2(9Z,12Z)/18:2(9Z,12Z)); Coenzyme A; Cytidine monophosphate; Cytidine triphosphate; Dihomo-gamma-Linolenoyl-CoA; Dihydroxyacetone phosphate; Glycerol 3-phosphate; Hydrogen Ion; LPA(20:4(5Z,8Z,11Z,14Z)/0:0); NAD; NADH; PA(20:4(5Z,8Z,11Z,14Z)/20:3(8Z,11Z,14Z)); PG(20:4(5Z,8Z,11Z,14Z)/20:3(8Z,11Z,14Z)); PGP(20:4(5Z,8Z,11Z,14Z)/20:3(8Z,11Z,14Z)); Phosphate; Pyrophosphate; Water

## Description
Cardiolipin (CL) is an important component of the inner mitochondrial membrane where it constitutes about 20% of the total lipid composition. It is essential for the optimal function of numerous enzymes that are involved in mitochondrial energy metabolism (Wikipedia). Cardiolipin biosynthesis occurs mainly in the mitochondria, but there also exists an alternative synthesis route for CDP-diacylglycerol that takes place in the endoplasmic reticulum. This second route may supplement this pathway. All membrane-localized enzymes are coloured dark green in the image. First, dihydroxyacetone phosphate (or glycerone phosphate) from glycolysis is used by the cytosolic enzyme glycerol-3-phosphate dehydrogenase [NAD(+)] to synthesize sn-glycerol 3-phosphate. Second, the mitochondrial outer membrane enzyme glycerol-3-phosphate acyltransferase esterifies an acyl-group to the sn-1 position of sn-glycerol 3-phosphate to form 1-acyl-sn-glycerol 3-phosphate (lysophosphatidic acid or LPA). Third, the enzyme 1-acyl-sn-glycerol-3-phosphate acyltransferase converts LPA into phosphatidic acid (PA or 1,2-diacyl-sn-glycerol 3-phosphate) by esterifying an acyl-group to the sn-2 position of the glycerol backbone. PA is then transferred to the inner mitochondrial membrane to continue cardiolipin synthesis. Fourth, magnesium-dependent phosphatidate cytidylyltransferase catalyzes the conversion of PA into CDP-diacylglycerol. Fifth, CDP-diacylglycerol--glycerol-3-phosphate 3-phosphatidyltransferase synthesizes phosphatidylglycerophosphate (PGP). Sixth, phosphatidylglycerophosphatase and protein-tyrosine phosphatase dephosphorylates PGP to form phosphatidylglycerol (PG). Last, cardiolipin synthase catalyzes the synthesis of cardiolipin by transferring a phosphatidyl group from a second CDP-diacylglycerol to PG. It requires a divalent metal cation cofactor.